One subsystem of Lactobacillus fermentum strain SNUV175 (Tjmoutinho/Lactobacillus), a genome-scale metabolic model of Limosilactobacillus fermentum: 7 reactions and 4 genes.
The model file names no subsystems; reactions are grouped by the subsystem or pathway that their identifiers have in BiGG, VMH, KEGG or MetaCyc, so a group may be only a fragment of its pathway.

1. N6-Acetyl-LL-2,6-diaminoheptanedioate amidohydrolase, EC 3.5.1.47
   H2O + N-acetyl-LL-2,6-diaminopimelate <=> Acetate + LL-2,6-Diaminopimelate  (cytosol)
   Genes: 1613_._127_._peg_._2260

2. LL-2,6-Diaminoheptanedioate 2-epimerase, EC 5.1.1.7
   LL-2,6-Diaminopimelate <=> meso-2,6-Diaminopimelate  (cytosol)
   Genes: 1613_._127_._peg_._2264

3. meso-2,6-diaminoheptanedioate carboxy-lyase (L-lysine-forming), EC 4.1.1.20
   H+ + meso-2,6-Diaminopimelate <=> CO2 + L-Lysine  (cytosol)
   Genes: 1613_._127_._peg_._2262

4. UDP-N-acetylmuramoyl-L-alanyl-D-glutamate:(L)-meso-2,6-diaminoheptanedioate gamma-ligase (ADP-forming), EC 6.3.2.13
   ATP + meso-2,6-Diaminopimelate + UDP-N-acetylmuramoyl-L-alanyl-D-glutamate => ADP + Phosphate + H+ + UDP-N-acetylmuramoyl-L-alanyl-D-gamma-glutamyl-meso-2-6-diaminopimelate  (cytosol)

5. UDP-N-acetylmuramoyl-L-alanyl-D-glutamyl-meso-2,6-diaminoheptanedioate:D-alanyl-D-alanine ligase(ADP-forming), EC 6.3.2.10, 6.3.2.15
   ATP + Ala-Ala + UDP-N-acetylmuramoyl-L-alanyl-D-gamma-glutamyl-meso-2-6-diaminopimelate => ADP + Phosphate + H+ + UDP-N-acetylmuramoyl-L-alanyl-D-glutamyl-6-carboxy-L-lysyl-D-alanyl- D-alanine  (cytosol)

6. rxn03012, EC 3.5.99.-
   L-2-Amino-6-oxopimelate => H2O + H+ + tetrahydrodipicolinate  (cytosol)

7. Acetyl-CoA:L-2,3,4,5-tetrahydrodipicolinate N2-acetyltransferase, EC 2.3.1.89
   H2O + Acetyl-CoA + tetrahydrodipicolinate <=> CoA + L-2-Acetamido-6-oxopimelate  (cytosol)
   Genes: 1613_._127_._peg_._2261

Genes: 1613_._127_._peg_._2261, 1613_._127_._peg_._2264, 1613_._127_._peg_._2260, 1613_._127_._peg_._2262

Subsystem: Lysine biosynthesis